NCI_H226 (SysBioChalmers/EnzymeConstrained_humanModels): Sulfur metabolism
Organism: Homo sapiens
4 reactions and 4 genes.

reaction | equation | compartment | EC | gene rule | PMID
HMR_3861 | 3-sulfinoalanine + AKG + H+ -> 3-sulfinylpyruvic acid + glutamate | cytosol | 2.6.1.1 | GOT1 | -
HMR_4084 | H2O + PAP -> AMP + Pi | cytosol | 3.1.3.7 | BPNT2 or BPNT1 | 10224133
HMR_4187 | H2O + PAPS -> adenylyl sulfate + Pi | cytosol | 3.1.3.7 | BPNT2 or BPNT1 | 10224133
S-Adenosyl-L-Methionine:Sarcosine N-Methyltransferase | dimethylglycine + H+ + SAH -> SAM + sarcosine | cytosol | 1.5.8.4 | SARDH | -